NAD phosphorylation and transhydrogenation in an organism or community that the file does not name
Subsystem of filtered-Reactions.tbl (DriesClose/Validation-PaRMMoSaHN), a genome-scale metabolic model of an organism or community that the file does not name. It holds 6 reactions and 1 gene.

- ATP + NAD => H+ + ADP + NADP in the cytosol. ATP:NAD+ 2'-phosphotransferase (EC 2.7.1.23), encoded by BCPNCO_10660. KEGG R00104; MetaNetX MNXR101882.
- NAD + GTP => H+ + NADP + GDP in the cytosol. NAD kinase (GTP) (EC 2.7.1.23), encoded by BCPNCO_10660.
- NAD + dATP => H+ + NADP + dADP in the cytosol. NAD kinase (dATP) (EC 2.7.1.23), encoded by BCPNCO_10660.
- NAD + dGTP => H+ + NADP + dGDP in the cytosol. NAD kinase (dGTP) (EC 2.7.1.23), encoded by BCPNCO_10660.
- NAD + dCTP => H+ + NADP + dCDP in the cytosol. NAD kinase (dCTP) (EC 2.7.1.23), encoded by BCPNCO_10660.
- NAD + TTP => H+ + NADP + dTDP in the cytosol. NAD kinase (dTTP) (EC 2.7.1.23), encoded by BCPNCO_10660.